Organism: Homo sapiens
Category: Metabolite Pathway / Metabolic

Steps
1. NADH + Dihydroxyacetone phosphate + Hydrogen Ion => NAD + Glycerol 3-phosphate; enzyme: Glycerol-3-phosphate dehydrogenase [NAD(+)], cytoplasmic (GPD1)
2. Anteisopentacosanoyl-CoA + Glycerol 3-phosphate => Coenzyme A + LPA(a-25:0/0:0); enzyme: Glycerol-3-phosphate acyltransferase 1, mitochondrial (GPAM)
3. LPA(a-25:0/0:0) + Isohexadecanoyl-CoA => Coenzyme A + PA(a-25:0/i-16:0); enzyme: 1-acyl-sn-glycerol-3-phosphate acyltransferase alpha (AGPAT1)
4. Water + PA(a-25:0/i-16:0) => Phosphate + DG(a-25:0/i-16:0/0:0); enzyme: Phosphatidate phosphatase LPIN1 (LPIN1)
5. Isohexadecanoyl-CoA + DG(a-25:0/i-16:0/0:0) => Coenzyme A + TG(a-25:0/i-16:0/i-16:0); enzyme: Diacylglycerol O-acyltransferase 1 (DGAT1)

Linked pathways
Glycolysis via Dihydroxyacetone phosphate

Proteins
Glycerol-3-phosphate acyltransferase 1, mitochondrial (GPAM, Q9HCL2); Glycerol-3-phosphate dehydrogenase [NAD(+)], cytoplasmic (GPD1, P21695); 1-acyl-sn-glycerol-3-phosphate acyltransferase alpha (AGPAT1, Q99943); Diacylglycerol O-acyltransferase 1 (DGAT1, O75907); Phosphatidate phosphatase LPIN1 (LPIN1, Q14693)

Metabolites
Anteisopentacosanoyl-CoA; Coenzyme A; DG(a-25:0/i-16:0/0:0); Dihydroxyacetone phosphate; Glycerol 3-phosphate; Hydrogen Ion; Isohexadecanoyl-CoA; LPA(a-25:0/0:0); NAD; NADH; PA(a-25:0/i-16:0); Phosphate; TG(a-25:0/i-16:0/i-16:0); Water

Description
A triglyceride (TG, triacylglycerol, TAG, or triacylglyceride) is an ester derived from glycerol and three fatty acids. Triglycerides are the main constituents of body fat in humans and other animals, as well as vegetable fat. They are also present in the blood to enable the bidirectional transference of adipose fat and blood glucose from the liver, and are a major component of human skin oils. (Wikipedia) De novo biosynthesis of triglycerides is also known as the phosphatidic acid pathway, and it is mainly associated with the liver and adipose tissue. All membrane-localized enzymes are coloured dark green in the image. First, dihydroxyacetone phosphate (or glycerone phosphate) from glycolysis is used by the cytosolic enzyme glycerol-3-phosphate dehydrogenase [NAD(+)] to synthesize sn-glycerol 3-phosphate. Second, the mitochondrial outer membrane enzyme glycerol-3-phosphate acyltransferase esterifies an acyl-group to the sn-1 position of sn-glycerol 3-phosphate to form 1-acyl-sn-glycerol 3-phosphate (lysophosphatidic acid or LPA). The next three steps are localized to the endoplasmic reticulum membrane. The enzyme 1-acyl-sn-glycerol-3-phosphate acyltransferase converts LPA into phosphatidic acid (1,2-diacyl-sn-glycerol 3-phosphate) by esterifying an acyl-group to the sn-2 position of the glycerol backbone. Next, magnesium-dependent phosphatidate phosphatase catalyzes the conversion of phosphatidic acid into diacylglycerol. Last, the enzyme diacylglycerol O-acyltransferase synthesizes triacylglycerol from diacylglycerol and a fatty acyl-CoA.

References
PMID 18238778, PMID 21873652, PMID 16214399, PMID 8944226, PMID 24549054, PMID 7772607, PMID 14702039, PMID 17974005

Pathway: De Novo Triacylglycerol Biosynthesis TG(a-25:0/i-16:0/i-16:0) (SMP0039395, PW040299)